SRR9205675.asm1 (Gibbons-Lab/2021_microbiome_course_data), a genome-scale metabolic model of an organism or community that the file does not name: subsystems with one or two reactions
The model file names no subsystems; reactions are grouped by the subsystem or pathway that their identifiers have in BiGG, VMH, KEGG or MetaCyc, so a group may be only a fragment of its pathway.

- H+ + L-Lactaldehyde + NADPH <-> 1,3-Propanediol + NADP+ in the cytosol. 1,3-propanediol dehydrogenase, encoded by k141_8_51.
Subsystem: Alternate Carbon

- 2-Dehydropantoate <-> 3-Methyl-2-oxobutanoate + Formaldehyde in the cytosol. 2-dehydropantoate formaldehyde-lyase (3-methyl-2-oxobutanoate-forming) (EC 2.1.2.11, 4.1.2.12), encoded by k141_95_16.
- Beta-Alanine + ATP + (R)-Pantoate -> AMP + H+ + (R)-Pantothenate + Diphosphate in the cytosol. Pantoate---beta-alanine ligase (EC 6.3.2.1), encoded by k141_169_45.
Subsystem: Pantothenate and CoA biosynthesis

- 2-Oxoglutarate + H+ + Isochorismate <-> 2-Succinyl-6-hydroxy-2,4-cyclohexadiene-1-carboxylate + CO2 + Pyruvate in the cytosol. 2 succinyl 6 hydroxy 2 4 cyclohexadiene 1 carboxylate synthase (EC 2.2.1.9, 2.5.1.64, 4.1.1.71, 4.1.3.-, 4.2.99.20), encoded by k141_122_25.
- All-trans-Heptaprenyl diphosphate + Isopentenyl diphosphate -> All-trans-Octaprenyl diphosphate + Diphosphate in the cytosol. R05611, encoded by k141_153_49.
Subsystem: Ubiquinone and other terpenoid-quinone biosynthesis

- CoA + 3-Oxoadipyl-CoA -> Acetyl-CoA + Succinyl-CoA in the cytosol. 3-oxoadipyl-CoA thiolase (EC 2.3.1.16, 2.3.1.174), no gene assigned.
- 4-Carboxymuconolactone + H+ -> 5-Oxo-4,5-dihydrofuran-2-acetate + CO2 in the cytosol. 4 carboxymuconolactone decarboxylase (EC 4.1.1.44), encoded by k141_121_32.
Subsystem: Benzoate degradation

- Alpha-L-Arabinan (3 subunits) + 2 H2O -> 3 L-Arabinose in the extracellular space. Alpha-N-arabinofuranosidase, encoded by k141_63_110.
- L-Arabinose + H+ + NADPH -> L Arabinitol + NADP+ in the cytosol. Arabinose reductase (EC 1.1.1.2, 1.1.1.21), encoded by k141_164_26.
Subsystem: Pentose and glucuronate interconversions

- R Acetoin + CoA + NAD+ -> Acetaldehyde + Acetyl-CoA + H+ + NADH in the cytosol. Acetoin dehydrogenase, encoded by k141_42_27 and k141_63_141.
Subsystem: Alternate Carbon, Butanediol Metabolism

- 2-Aminoethylphosphonate + Pyruvate -> Phosphonoacetaldehyde + L-Alanine + H+ in the cytosol. 2 aminoethylphosphonate pyruvate transaminase (EC 2.6.1.37), encoded by k141_144_45.
- Phosphonoacetaldehyde + H2O -> Acetaldehyde + Phosphate in the cytosol. Phosphonoacetaldehyde hydrolase (EC 3.11.1.1), encoded by k141_144_44 or k141_144_45 or k141_177_78.
Subsystem: aminophosphonate metabolism

- 2-Aminoethylphosphonate + Pyruvate <-> L-Alanine + Phosphonoacetaldehyde + H+ in the cytosol. 2 aminoethylphosphonate pyruvate transaminase, encoded by k141_144_45.
- H2O + Phosphonoacetaldehyde -> Acetaldehyde + Phosphate in the cytosol. Phosphonoacetaldehyde hydrolase, encoded by k141_144_44.
Subsystem: Phosphonate and phosphinate metabolism

- 5-amino-1-(5-phospho-D-ribosyl)imidazole + H2O -> 4-Amino-5-hydroxymethyl-2-methylpyrimidine + Glycolaldehyde + 0.5 O2 + Phosphate in the cytosol. 4 amino 5 hydroxymethyl 2 methylpyrimidine synthetase, encoded by k141_70_22.
- Dethiobiotin + 2 Sulfur -> Biotin + Hydrogen sulfide in the cytosol. Biotin synthase (EC 2.8.1.6), encoded by k141_119_20.
Subsystem: Coenzymes and prosthetic groups

- O Acetyl L homoserine + Hydrogen sulfide -> Acetate + L-Homocysteine + H+ in the cytosol. O-aceytlhomoserine thiol lyase, encoded by k141_89_30.
Subsystem: Amino acid metabolism: Cysteine and Methionine metabolism

- 5-amino-1-(5-phospho-D-ribosyl)imidazole + ATP + CO2 + H2O -> 5-amino-1-(5-phospho-D-ribosyl)imidazole-4-carboxylate + ADP + 2 H+ + Phosphate in the cytosol. Phosphoribosylaminoimidazole carboxylase  ATP dependent, encoded by k141_41_35.
- ATP + Glycine + 5-Phospho-beta-D-ribosylamine <-> ADP + N1-(5-Phospho-D-ribosyl)glycinamide + H+ + Phosphate in the cytosol. Phosphoribosylamine---glycine ligase (EC 6.3.4.13), encoded by k141_153_58.
Subsystem: Purine metabolism (De novo)

- 5-amino-1-(5-phospho-D-ribosyl)imidazole + CO2 <-> 5-amino-1-(5-phospho-D-ribosyl)imidazole-4-carboxylate + H+ in the cytosol. Phosphoribosylaminoimidazole carboxylase (EC 4.1.1.21), encoded by k141_41_35 or (k141_155_13 and k141_41_35).
Subsystem: IMP Biosynthesis

- D-Glyceraldehyde + H+ + NADPH <-> Glycerol + NADP+ in the cytosol. Alcohol dehydrogenase  glycerol  NADP (EC 1.1.1.2, 1.1.1.21, 1.1.1.372, 1.1.1.72), encoded by k141_120_27 or k141_145_206 or k141_164_26.
Subsystem: Glycerolipid metabolism

- Chorismate + Ammonium -> Anthranilate + H2O + H+ + Pyruvate in the cytosol. Anthranilate synthase 2 (EC 4.1.3.27), encoded by k141_8_47 or k141_8_48 or (k141_8_47 and k141_8_48).
- NADP+ + Quinate <-> 3-Dehydroquinate + H+ + NADPH in the cytosol. Quinate dehydrogenase  NADP, encoded by k141_169_5.
Subsystem: Phenylalanine, tyrosine and tryptophan biosynthesis

- L-Carnosine + H2O -> Beta-Alanine + L-Histidine in the cytosol. Nalpha-(beta-alanyl)-L-histidine hydrolase IR, encoded by k141_119_244.
- Beta-Alanine + Pyruvate <-> L-Alanine + Malonate semialdehyde in the cytosol. B alanine pyruvate aminotransferase (EC 2.6.1.18), encoded by k141_119_20.
Subsystem: beta-Alanine metabolism

- L-Arginine + H2O -> Ornithine + Urea in the cytosol. Arginase (EC 3.5.3.1), encoded by k141_186_314.
Subsystem: Urea cycle/amino group metabolism

- L-Aspartate + H+ -> L-Alanine + CO2 in the cytosol. Aspartate 4-decarboxylase (EC 4.1.1.12), encoded by k141_155_37.
Subsystem: Alanine, aspartate and glutamate metabolism

- Cellobiose + H2O -> 2 D-Glucose in the periplasm. Beta glucosidase  periplasmic, encoded by k141_185_138.
Subsystem: Cell Envelope Biosynthesis, Cellulose Metabolism

- 3-Ureidoisobutyrate + H2O + 2 H+ -> L-3-Amino-isobutanoate + CO2 + Ammonium in the cytosol. Beta ureidopropionase, no gene assigned.
Subsystem: Alternate Carbon and Nitrogen source, Nucleotide Metabolism

- 2 Hydrogen peroxide -> 2 H2O + O2 in the cytosol. Catalase (EC 1.11.1.21, 1.11.1.6), encoded by k141_144_97.
- 2 H+ + 2 Superoxide anion -> Hydrogen peroxide + O2 in the cytosol. Superoxide dismutase (EC 1.15.1.1), encoded by k141_70_27.
Subsystem: ROS Detoxification

- Choline + FAD -> Betaine aldehyde + FADH2 in the cytosol. Choline dehydrogenase  FAD dependent (EC 1.1.99.1), encoded by k141_145_206.
Subsystem: Other function

- FAD + H2O + D-Methionine -> 2-keto-4-methylthiobutyrate + FADH2 + Ammonium in the cytosol. D Amino acid dehydrogenase  D met, no gene assigned.
Subsystem: Alternate Carbon and Nitrogen source, D Amino acids Metabolism

- NADH + Orotate + H+ -> (S)-Dihydroorotate + NAD+ in the cytosol. Dihydoorotic acid dehydrogenase (EC 1.3.1.14), encoded by k141_0_5.
Subsystem: Pyrimidine Biosynthesis

- 2,5-diketo-D-gluconate + H+ + NADPH -> 2-Dehydro-D-gluconate + NADP+ in the cytosol. 2 5 diketo D gluconate reductase, encoded by k141_164_26.
Subsystem: Alternate Carbon, Ascorbate and Aldarate Metabolism

- 2,3-diketo-5-methylthio-1-phosphopentane + H2O -> 1,2-Dihydroxy-5-(methylthio)pent-1-en-3-one + Phosphate in the cytosol. Enolase-phosphatase E1 (EC 3.1.3.77), no gene assigned.
Subsystem: Methionine Salvage

- FADH2 + Menaquinone 8 -> FAD + Menaquinol 8 in the cytosol. Menaquinone:FAD oxidoreductase, encoded by k141_114_45 or (k141_114_44 and k141_114_45).
Subsystem: Energy Metabolism

- Formate + NAD+ -> CO2 + NADH in the cytosol. Formate dehydrogenase (EC 1.2.1.2), encoded by k141_164_3 or k141_186_140 or k141_33_48.
Subsystem: Methane metabolism

- Flavin mononucleotide reduced C17H21N4O9P + O2 + Taurine -> Aminoacetaldehyde C2H5NO + FMN C17H19N4O9P + H2O + H+ + Sulfite in the cytosol. FMN dependent monooxygenase  taurine, no gene assigned.
Subsystem: Phosphate and sulfur

- 2 Reduced ferredoxin + H+ + NADP+ <-> 2 Oxidized ferredoxin + NADPH in the cytosol. Ferredoxin---NADP+ reductase (EC 1.18.1.2), encoded by k141_8_32.
- H+ + NADPH + 0.5 O2 -> H2O + NADP+ in the cytosol. Mehler reaction (EC 1.6.3.2), encoded by k141_92_51.
Subsystem: Photosynthesis

- Farnesyl diphosphate + Isopentenyl diphosphate -> Geranylgeranyl diphosphate + Diphosphate in the cytosol. Farnesyltranstransferase (EC 2.5.1.29), encoded by k141_109_5 or k141_145_165 or k141_153_49.
Subsystem: Cholesterol metabolism

- Glutaryl-CoA mitochondria <-> Crotonoyl-CoA + CO2 + H+ in the cytosol. GCDH, no gene assigned.
Subsystem: Lysine degradation

- Adenosyl cobinamide + GTP <-> Adenosyl cobinamide phosphate + GDP + H+ in the cytosol. GDOCBIK, encoded by k141_177_41.
Subsystem: Vitamin B12 and protoheme metabolism

- Beta-1,3/1,4-glucan (Barley, n=4, Glc beta1->3,4 Glc) + 3 H2O -> 4 D-Glucose in the cytosol. Glucan hydrolysis by beta-1,4- and beta-1,3 glucosidase, encoded by k141_122_11 or k141_185_164.
- Beta-1,3/1,4-glucan (Barley, n=6, Glc beta1->3,4 Glc) + 5 H2O -> 6 D-Glucose in the cytosol. Glucan hydrolysis by beta-1,4- and beta-1,3 glucosidase, encoded by k141_122_11 or k141_185_164.
Subsystem: Glucan Metabolism

- Glyoxylate + H+ + NADH + Ammonium -> Glycine + H2O + NAD+ in the cytosol. Gylcine dehydrogenase (deamidating), encoded by k141_119_168.
Subsystem: Photorespiration/Glyoxylate Degredation

- (R)-S-Lactoylglutathione <-> Reduced glutathione + Methylglyoxal in the cytosol. Glyoxalase I; Ni-dependent (EC 4.4.1.5), encoded by k141_119_192.
Subsystem: Calvin cycle/Pentose phosphate pathway

- 2 Reduced glutathione + Hydrogen peroxide -> Oxidized glutathione + 2 H2O in the extracellular space. Glutathione peroxidase (EC 1.11.1.9), encoded by k141_156_22.
- 2 Reduced glutathione + Hydrogen peroxide -> Oxidized glutathione + 2 H2O in the cytosol. Glutathione peridoxase (EC 1.11.1.9), encoded by k141_108_77 or k141_156_22.
Subsystem: Glutathione metabolism

- H+ + NADPH <-> Hydrogen + NADP+ in the cytosol. Bidirectional [NiFe] Hydrogenase (EC 1.12.1.3, 1.12.1.5), encoded by k141_164_1 and k141_164_3.
Subsystem: Hydrogen production

- 2 H+ + Hydroxylamine + NADH <-> H2O + NAD+ + Ammonium in the cytosol. Hydroxylamine reductase (EC 1.7.1.10, 1.7.99.1), encoded by k141_95_5.
- Nitrate + Reduced thioredoxin -> H2O + Nitrite + Oxidized thioredoxin in the cytosol. NTRARz, encoded by k141_108_77.
Subsystem: Nitrite metabolism

- All trans Hexaprenyl diphosphate + Isopentenyl diphosphate -> All-trans-Heptaprenyl diphosphate + Diphosphate in the cytosol. Trans-hexaprenyltranstransferase (EC 2.5.1.-), encoded by k141_153_49.
Subsystem: Teichoic acid biosynthesis

- 2-Hydroxyhepta-2-4-dienedioate <-> 2-Oxohept-3-ene-1,7-dioate in the cytosol. 2-hydroxyhepta-2,4-diene-1,7-dioate isomerase, encoded by k141_71_16.
- 2-Oxohept-3-ene-1,7-dioate + H2O -> 2,4-Dihydroxyhept-2-enedioate in the cytosol. 2-oxo-hept-3-ene-1,7-dioate hydratase (EC 4.2.1.-), no gene assigned.
Subsystem: Tyrosine metabolism

- Mercaptopyruvate + Sulfite -> Pyruvate + Thiosulfate in the cytosol. 3-Mercaptopyruvate:Cyanide Sulfurtransferase, no gene assigned.
Subsystem: Sulfite metabolism

- 4-Hydroxy-2-oxohexanoic acid -> Propanal + Pyruvate in the cytosol. 4-hydroxy-2-oxopentanoate aldolase(p-xylene) (EC 4.1.2.n4, 4.1.3.39, 4.1.3.43), encoded by k141_63_72.
Subsystem: Aromatic Compounds Degradation, Toluene Pathway

- Isocitrate + NAD+ <-> 2-Oxoglutarate + CO2 + NADH in the cytosol. Isocitrate dehydrogenase (NAD) (EC 1.1.1.286, 1.1.1.41), encoded by k141_177_9.
Subsystem: Citrate cycle (TCA cycle)

- Acetyl-CoA + 20 H+ + 7 Malonyl CoA + 14 NADPH -> 7 CO2 + 8 CoA + 6 H2O + Hexadecanoate (n-C16:0) + 14 NADP+ in the cytosol. B-ketoacyl synthetase (palmitate, n-C16:0) (EC 2.3.1.41, 2.3.1.85), encoded by (k141_105_32 and k141_86_25) or (k141_120_13 and k141_145_220 and k141_86_25) or (k141_105_32 and k141_120_13 and k141_134_95 and k141_145_220 and k141_86_25).
Subsystem: Fatty acid elongation

- H+ [extracellular space] + Potassium [cytosol] -> H+ [cytosol] + Potassium [extracellular space]. Potassium transport out via proton antiport, encoded by k141_50_57.
- Zinc [extracellular space] -> Zinc [cytosol]. Cation Diffusion Facilitator (Cdf) Tcdb:2.A.4.2.3, encoded by k141_117_13 or k141_118_8 or k141_185_38 or k141_54_52.
Subsystem: Channel-type facilitator

- 2-Oxoglutarate + L-Lysine <-> L 2 Aminoadipate 6 semialdehyde + L-Glutamate in the cytosol. R00457, no gene assigned.
Subsystem: L-alpha-aminoadipic acid (L-AAA) biosynthesis

- H2O + Laminaribiose -> 2 D-Glucose in the cytosol. Laminaribiase, encoded by k141_122_11 or k141_185_164.
Subsystem: Laminarine Metabolism

- ATP + (R)-3-Hydroxybutanoate + 2 L-Lysine + 2 NADP+ + 3.5 O2 + Octanoyl-CoA (n-C8:0CoA) + Salicylate + L-Serine -> ADP + Carboxymycobactin T (R=8 carbon, final carbon is carboxyl group) + CO2 + CoA + 5 H2O + 2 H+ + 2 NADPH + Phosphate in the cytosol. MCBTS3, encoded by k141_120_13.
Subsystem: Membrane Metabolism

- 2-C-methyl-D-erythritol 4-phosphate + CTP + H+ -> 4-(cytidine 5'-diphospho)-2-C-methyl-D-erythritol + Diphosphate in the cytosol. 2-C-methyl-D-erythritol 4-phosphate cytidylyltransferase, encoded by k141_182_23.
Subsystem: Cofactor and Prosthetic Group Biosynthesis, Terpenoid backbone biosynthesis

- H2O + 1D-myo-Inositol 1-phosphate -> Myo-Inositol + Phosphate in the cytosol. Myo-inositol 1-phosphatase, encoded by k141_108_42.
- Phosphoenolpyruvate + UDP-N-acetyl-D-glucosamine -> Phosphate + UDP-N-acetyl-3-O-(1-carboxyvinyl)-D-glucosamine in the cytosol. UDP-N-acetylglucosamine 1-carboxyvinyltransferase, encoded by k141_144_37.
Subsystem: Cell Wall/Membrane/Envelope Metabolism

- 2 H+ + 5,10-Methylenetetrahydrofolate + NADPH -> 5-Methyltetrahydrofolate + NADP+ in the cytosol. 5, 10 methylenetetrahydrofolate reductase NADPH (EC 1.5.1.20), encoded by k141_145_256 or k141_173_64.
Subsystem: Cofactor biosynthesis: Folate biosynthesis

- 3 H+ [cytosol] + Menaquinone 6 [cytosol] + NADPH [cytosol] -> 2 H+ [extracellular space] + Menaquinol 6 [cytosol] + NADP+ [cytosol]. NDH 1, encoded by k141_164_2 and k141_50_55 and k141_50_57 and k141_50_61 and k141_50_63 and k141_50_64.
Subsystem: Respiratory chain

- H+ + Ammonia <-> Ammonium in the cytosol. Ammomnium proton dissociation, spontaneous (no gene).
Subsystem: Other

- ATP + H2O -> ADP + H+ + Phosphate in the cytosol. Nucleoside-triphosphatase (ATP) (EC 3.6.1.15, 3.6.1.3, 3.6.1.5, 3.6.1.8, 3.6.3.1, 3.6.3.10, 3.6.3.11, 3.6.3.12, 3.6.3.14, 3.6.3.15, 3.6.3.16, 3.6.3.17, 3.6.3.18, 3.6.3.19, 3.6.3.2, 3.6.3.20, 3.6.3.21, 3.6.3.22, 3.6.3.23, 3.6.3.24, 3.6.3.25, 3.6.3.26, 3.6.3.27, 3.6.3.28, 3.6.3.29, 3.6.3.3, 3.6.3.30, 3.6.3.31, 3.6.3.32, 3.6.3.33, 3.6.3.34, 3.6.3.35, 3.6.3.36, 3.6.3.37, 3.6.3.38, 3.6.3.39, 3.6.3.4, 3.6.3.40, 3.6.3.41, 3.6.3.42, 3.6.3.43, 3.6.3.44, 3.6.3.46, 3.6.3.47, 3.6.3.48, 3.6.3.49, 3.6.3.5, 3.6.3.50, 3.6.3.51, 3.6.3.52, 3.6.3.53, 3.6.3.54, 3.6.3.6, 3.6.3.7, 3.6.3.8, 3.6.3.9, 3.6.4.1, 3.6.4.10, 3.6.4.11, 3.6.4.12, 3.6.4.13, 3.6.4.2, 3.6.4.3, 3.6.4.4, 3.6.4.5, 3.6.4.6, 3.6.4.7, 3.6.4.8, 3.6.4.9), encoded by k141_6_71 or k141_89_109.
- ATP + H2O -> ADP + H+ + Phosphate in the cytosol. ATP maintenance requirement (EC 3.6.1.15, 3.6.1.3, 3.6.1.5), no gene assigned.
Subsystem: Biomass and maintenance functions

- 5-Carboxy-2-oxohept-3-enedioate + H+ -> 2-Hydroxyhepta-2-4-dienedioate + CO2 in the cytosol. OPET decarboxylase, encoded by k141_71_16.
Subsystem: Aromatic Acid Breakdown

- H+ + Lipoamide + Pyruvate -> S-Acetyldihydrolipoamide + CO2 in the cytosol. Pyruvate dehydrogenase (lipoamide) (EC 1.2.4.1), encoded by k141_63_142.
- S-Acetyldihydrolipoamide + CoA <-> Acetyl-CoA + Dihydrolipoamide in the cytosol. Pyruvate dehydrogenase (dihydrolipoamide) reversible (EC 2.3.1.12, 2.3.1.168), encoded by k141_63_142.
Subsystem: Gluconeogenesis

- Pyridoxamine + Pyruvate <-> L-Alanine + Pyridoxal in the cytosol. Pyridoxamine-pyruvic transaminase, no gene assigned.
- O2 + Pyridoxine -> Hydrogen peroxide + Pyridoxal in the cytosol. Pyridoxine oxidase (EC 1.1.3.12, 1.4.3.5), encoded by k141_119_189.
Subsystem: Vitamin B6 metabolism

- H2O + O2 + Phenethylamine -> Hydrogen peroxide + Ammonium + Phenylacetaldehyde in the cytosol. Phenethylamine oxidase (EC 1.4.3.21, 1.4.3.22, 1.4.3.4, 1.4.3.6), no gene assigned.
Subsystem: Phenylalanine metabolism

- 47 GDP + Polyphosphate 50 -> 47 GTP + Inorganic triphosphate in the cytosol. Polyphosphate utilization  GDP dependent, encoded by k141_8_58.
- 47 ATP + Inorganic triphosphate <-> 47 ADP + Polyphosphate 50 in the cytosol. Polyphosphate kinase  PolyP synthesis, encoded by k141_8_58.
Subsystem: Inorganic polyphosphates metabolism

- D-4'-Phosphopantothenate + ATP + L-Cysteine -> N-((R)-4-Phosphopantothenoyl)-L-cysteine + AMP + H+ + Diphosphate in the cytosol. 4'-Phosphopantothenate:L-cysteine ligase (EC 6.3.2.5), encoded by k141_121_6.
Subsystem: CoA Biosynthesis

- Alpha-D-Ribose 5-phosphate + Uracil -> H2O + Pseudouridine 5 phosphate in the cytosol. Pseudouridylate synthase, encoded by k141_145_77.
Subsystem: Translation

- 2 Hydrogen peroxide + Pyridoxamine -> 2 H2O + Ammonium + 0.5 O2 + Pyridoxal in the cytosol. Pyridoxal oxidase (EC 1.4.3.5), encoded by k141_119_189.
Subsystem: Pyridoxine Metabolism

- H2O + Raffinose -> D-Fructose + Melibiose in the cytosol. Raffinose hydrolyzing enzyme (EC 3.2.1.26), encoded by k141_114_16.
Subsystem: Raffinose Metabolism

- Fumarate [extracellular space] + Succinate [cytosol] <-> Fumarate [cytosol] + Succinate [extracellular space]. Succinate:fumarate antiporter, encoded by k141_160_83.
Subsystem: FUM transport

- L-Cysteine + 1-deoxy-D-xylulose + L-Tyrosine -> 4-Hydroxy-benzyl alcohol + 4-Methyl-5-(2-hydroxyethyl)-thiazole + CO2 + H2O + 2 H+ + Ammonium + Pyruvate in the cytosol. THZSN, encoded by k141_70_20.
Subsystem: Thiamin Biosynthesis

- 2-Oxoglutarate + L-Tryptophan <-> L-Glutamate + Indolepyruvate in the cytosol. Tryptophan transaminase (EC 2.6.1.27), encoded by k141_145_87 or k141_182_11 or k141_89_11 or k141_89_38 or k141_92_59.
Subsystem: Tryptophan metabolism

- H2O + UDP-N-acetyl-D-glucosamine <-> N-Acetyl-D-mannosamine + H+ + UDP in the cytosol. UDP-N-acetyl-D-glucosamine 2-epimerase (Hydrolysis) (EC 3.2.1.183, 5.1.3.14, 5.1.3.7), encoded by k141_140_14 or k141_186_187 or k141_186_91.
- UDP-N-acetyl-D-glucosamine <-> UDP-N-acetyl-D-galactosamine in the cytosol. UDP-N-acetylglucosamine 4-epimerase (EC 5.1.3.2, 5.1.3.7), encoded by k141_186_187 or k141_190_16 or k141_33_88.
Subsystem: Aminosugar metabolism